# Biosynthesis of cofactors - Lysobacter antibioticus 76 (part 1 of 2)
KEGG pathway lab01240
Organism: Lysobacter antibioticus 76 (Prokaryotes > Bacteria > other Gammaproteobacteria > Lysobacter)
Derived from the reference map by orthology, which does not show that the pathway is active here.
Class: Pathway map

Heme biosynthesis, plants and bacteria, glutamate => heme (module M00121, complete in this genome):
1. L-Glutamate => L-Glutamyl-tRNA(Glu). tRNA(Glu) + L-Glutamate + ATP <=> L-Glutamyl-tRNA(Glu) + Diphosphate + AMP (R05578, EC 6.1.1.17). Catalysed by glutamyl-tRNA synthetase: gltX (LA76x_3830).
2. L-Glutamyl-tRNA(Glu) => (S)-4-Amino-5-oxopentanoate. L-Glutamyl-tRNA(Glu) + NADPH + H+ <=> (S)-4-Amino-5-oxopentanoate + tRNA(Glu) + NADP+ (R04109, EC 1.2.1.70). Catalysed by glutamyl-tRNA reductase: hemA (LA76x_3959).
3. (S)-4-Amino-5-oxopentanoate => 5-Aminolevulinate. 5-Aminolevulinate <=> (S)-4-Amino-5-oxopentanoate (R02272, EC 5.4.3.8). Catalysed by glutamate-1-semialdehyde 2,1-aminomutase: hemL (LA76x_4209).
4. 5-Aminolevulinate => Porphobilinogen. 2 5-Aminolevulinate <=> Porphobilinogen + 2 H2O (R00036, EC 4.2.1.24). Catalysed by porphobilinogen synthase: LA76x_0236.
5. Porphobilinogen => Hydroxymethylbilane. 4 Porphobilinogen + H2O <=> Hydroxymethylbilane + 4 Ammonia (R00084, EC 2.5.1.61). Catalysed by hydroxymethylbilane synthase: hemC (LA76x_0795).
6. Hydroxymethylbilane => Uroporphyrinogen III. Hydroxymethylbilane <=> Uroporphyrinogen III + H2O (R03165, EC 4.2.1.75). Catalysed by uroporphyrinogen-III synthase: LA76x_4726.
7. Uroporphyrinogen III => Coproporphyrinogen III. Uroporphyrinogen III <=> Coproporphyrinogen III + 4 CO2 (R03197, EC 4.1.1.37). Catalysed by uroporphyrinogen decarboxylase: hemE (LA76x_1523).
8. Coproporphyrinogen III => Protoporphyrinogen IX. Coproporphyrinogen III + Oxygen <=> Protoporphyrinogen IX + 2 CO2 + 2 H2O (R03220, EC 1.3.3.3). Catalysed by coproporphyrinogen III oxidase: LA76x_0283. Alternatively: Coproporphyrinogen III + 2 S-Adenosyl-L-methionine <=> Protoporphyrinogen IX + 2 CO2 + 2 L-Methionine + 2 5'-Deoxyadenosine (R06895, EC 1.3.98.3). Catalysed by oxygen-independent coproporphyrinogen III oxidase: LA76x_2367.
9. Protoporphyrinogen IX => Protoporphyrin. Protoporphyrinogen IX + 3 Acceptor <=> Protoporphyrin + 3 Reduced acceptor (R12605, EC 1.3.99.-). Catalysed by protoporphyrinogen IX oxidase: LA76x_3744.
10. Protoporphyrin => Heme. Protoporphyrin + Fe2+ <=> Heme + 2 H+ (R00310, EC 4.98.1.1). Catalysed by protoporphyrin/coproporphyrin ferrochelatase: hemH (LA76x_0138).

Cobalamin biosynthesis, cobyrinate a,c-diamide => cobalamin (module M00122, complete in this genome):
1. Cob(II)yrinate a,c diamide => Adenosyl cobyrinate a,c diamide. 2 ATP + 2 Cob(II)yrinate a,c diamide + [Reduced NADPH---hemoprotein reductase] <=> 2 Triphosphate + 2 Adenosyl cobyrinate a,c diamide + [Oxidized NADPH---hemoprotein reductase] (R12184, EC 2.5.1.17). Catalysed by cob(I)alamin adenosyltransferase: LA76x_4034; cob(I)alamin adenosyltransferase: cobO (LA76x_1220).
2. Adenosyl cobyrinate a,c diamide => Adenosyl cobyrinate hexaamide. Adenosyl cobyrinate a,c diamide + 4 L-Glutamine + 4 ATP + 4 H2O <=> Adenosyl cobyrinate hexaamide + 4 L-Glutamate + 4 Orthophosphate + 4 ADP (R05225, EC 6.3.5.10). Catalysed by adenosylcobyric acid synthase: cobQ (LA76x_1224).
3. Adenosyl cobyrinate hexaamide => Adenosyl cobinamide. ATP + Adenosyl cobyrinate hexaamide + (R)-1-Aminopropan-2-ol <=> ADP + Orthophosphate + Adenosyl cobinamide (R07302, EC 6.3.1.10). Catalysed by cobalamin biosynthesis protein CobC: LA76x_1223; adenosylcobinamide-phosphate synthase: cobD (LA76x_1222).
4. Adenosyl cobinamide => Adenosyl cobinamide phosphate. Adenosyl cobinamide + ATP <=> Adenosyl cobinamide phosphate + ADP (R05221, EC 2.7.1.156). Catalysed by adenosylcobinamide kinase / adenosylcobinamide-phosphate guanylyltransferase: LA76x_1225. Alternatively: Adenosyl cobinamide + GTP <=> Adenosyl cobinamide phosphate + GDP (R06558, EC 2.7.1.156). Catalysed by adenosylcobinamide kinase / adenosylcobinamide-phosphate guanylyltransferase: LA76x_1225.
  Alternative to steps 3-4: Adenosyl cobyrinate hexaamide => Adenosyl cobinamide phosphate. Adenosyl cobyrinate hexaamide + D-1-Aminopropan-2-ol O-phosphate + ATP <=> Adenosyl cobinamide phosphate + ADP + Orthophosphate (R06529, EC 6.3.1.10). Catalysed by cobalamin biosynthesis protein CobC: LA76x_1223; adenosylcobinamide-phosphate synthase: cobD.
5. Adenosyl cobinamide phosphate => Adenosine-GDP-cobinamide. Adenosyl cobinamide phosphate + GTP <=> Adenosine-GDP-cobinamide + Diphosphate (R05222, EC 2.7.7.62). Catalysed by adenosylcobinamide kinase / adenosylcobinamide-phosphate guanylyltransferase: LA76x_1225.
6. New starting compound: Dimethylbenzimidazole => N1-(5-Phospho-alpha-D-ribosyl)-5,6-dimethylbenzimidazole. Nicotinate D-ribonucleotide + Dimethylbenzimidazole <=> Nicotinate + N1-(5-Phospho-alpha-D-ribosyl)-5,6-dimethylbenzimidazole + H+ (R04148, EC 2.4.2.21). Catalysed by nicotinate-nucleotide--dimethylbenzimidazole phosphoribosyltransferase: cobT (LA76x_1226).
7. N1-(5-Phospho-alpha-D-ribosyl)-5,6-dimethylbenzimidazole => alpha-Ribazole. N1-(5-Phospho-alpha-D-ribosyl)-5,6-dimethylbenzimidazole + H2O <=> alpha-Ribazole + Orthophosphate (R04594, EC 3.1.3.73). Catalysed by alpha-ribazole phosphatase: LA76x_1227.
8. Adenosine-GDP-cobinamide + alpha-Ribazole => Cobamide coenzyme. Cobamide coenzyme + GMP <=> Adenosine-GDP-cobinamide + alpha-Ribazole (R05223, EC 2.7.8.26). Catalysed by adenosylcobinamide-GDP ribazoletransferase: cobS (LA76x_1228).

Riboflavin biosynthesis, plants and bacteria, GTP => riboflavin/FMN/FAD (module M00125, complete in this genome):
1. GTP => 2,5-Diamino-6-(5-phospho-D-ribosylamino)pyrimidin-4(3H)-one. GTP + 4 H2O <=> Formate + 2,5-Diamino-6-(5-phospho-D-ribosylamino)pyrimidin-4(3H)-one + 2 Orthophosphate (R00425, EC 3.5.4.25). Catalysed by 3,4-dihydroxy 2-butanone 4-phosphate synthase / GTP cyclohydrolase II: ribB (LA76x_1153).
2. 2,5-Diamino-6-(5-phospho-D-ribosylamino)pyrimidin-4(3H)-one => 5-Amino-6-(5'-phosphoribosylamino)uracil. 2,5-Diamino-6-(5-phospho-D-ribosylamino)pyrimidin-4(3H)-one + H2O <=> 5-Amino-6-(5'-phosphoribosylamino)uracil + Ammonia (R03459, EC 3.5.4.26). Catalysed by diaminohydroxyphosphoribosylaminopyrimidine deaminase / 5-amino-6-(5-phosphoribosylamino)uracil reductase: ribD (LA76x_1150).
3. 5-Amino-6-(5'-phosphoribosylamino)uracil => 5-Amino-6-(5'-phospho-D-ribitylamino)uracil. 5-Amino-6-(5'-phospho-D-ribitylamino)uracil + NADP+ <=> 5-Amino-6-(5'-phosphoribosylamino)uracil + NADPH + H+ (R03458, EC 1.1.1.193). Catalysed by diaminohydroxyphosphoribosylaminopyrimidine deaminase / 5-amino-6-(5-phosphoribosylamino)uracil reductase: ribD.
4. 5-Amino-6-(5'-phospho-D-ribitylamino)uracil => 5-Amino-6-(1-D-ribitylamino)uracil. 5-Amino-6-(5'-phospho-D-ribitylamino)uracil + H2O <=> 5-Amino-6-(1-D-ribitylamino)uracil + Orthophosphate (R07280, EC 3.1.3.104). Catalysed by FMN hydrolase / 5-amino-6-(5-phospho-D-ribitylamino)uracil phosphatase: LA76x_0862.
5. New starting compound: D-Ribulose 5-phosphate => L-3,4-Dihydroxybutan-2-one 4-phosphate. D-Ribulose 5-phosphate <=> L-3,4-Dihydroxybutan-2-one 4-phosphate + Formate (R07281, EC 4.1.99.12). Catalysed by 3,4-dihydroxy 2-butanone 4-phosphate synthase / GTP cyclohydrolase II: ribB.
6. 5-Amino-6-(1-D-ribitylamino)uracil + L-3,4-Dihydroxybutan-2-one 4-phosphate => 6,7-Dimethyl-8-(D-ribityl)lumazine. 5-Amino-6-(1-D-ribitylamino)uracil + L-3,4-Dihydroxybutan-2-one 4-phosphate <=> 6,7-Dimethyl-8-(D-ribityl)lumazine + 2 H2O + Orthophosphate (R04457, EC 2.5.1.78). Catalysed by 6,7-dimethyl-8-ribityllumazine synthase: ribH (LA76x_1154).
7. 6,7-Dimethyl-8-(D-ribityl)lumazine => Riboflavin. 2 6,7-Dimethyl-8-(D-ribityl)lumazine <=> Riboflavin + 5-Amino-6-(1-D-ribitylamino)uracil (R00066, EC 2.5.1.9). Catalysed by riboflavin synthase: ribE (LA76x_1152).
8. Riboflavin => FMN. ATP + Riboflavin <=> ADP + FMN (R00549, EC 2.7.1.26). Catalysed by riboflavin kinase / FMN adenylyltransferase: ribF (LA76x_1989).
9. FMN => FAD. ATP + FMN <=> Diphosphate + FAD (R00161, EC 2.7.7.2). Catalysed by riboflavin kinase / FMN adenylyltransferase: ribF.

Siroheme biosynthesis, glutamyl-tRNA => siroheme (module M00846, complete in this genome):
1. L-Glutamyl-tRNA(Glu) => (S)-4-Amino-5-oxopentanoate. Reaction R04109 (hemA), as in step 2 of module M00121.
2. (S)-4-Amino-5-oxopentanoate => 5-Aminolevulinate. Reaction R02272 (hemL), as in step 3 of module M00121.
3. 5-Aminolevulinate => Porphobilinogen. Reaction R00036 (LA76x_0236), as in step 4 of module M00121.
4. Porphobilinogen => Hydroxymethylbilane. Reaction R00084 (hemC), as in step 5 of module M00121.
5. Hydroxymethylbilane => Uroporphyrinogen III. Reaction R03165 (LA76x_4726), as in step 6 of module M00121.
6. Uroporphyrinogen III => Precorrin 2. 2 S-Adenosyl-L-methionine + Uroporphyrinogen III <=> 2 S-Adenosyl-L-homocysteine + Precorrin 2 (R03194, EC 2.1.1.107). Catalysed by uroporphyrin-III C-methyltransferase / precorrin-2 dehydrogenase / sirohydrochlorin ferrochelatase: cysG (LA76x_1596); uroporphyrin-III C-methyltransferase: cobA (LA76x_2832); uroporphyrin-III C-methyltransferase: LA76x_4727.
7. Precorrin 2 => Sirohydrochlorin. Precorrin 2 + NAD+ <=> Sirohydrochlorin + NADH + H+ (R03947, EC 1.3.1.76). Catalysed by uroporphyrin-III C-methyltransferase / precorrin-2 dehydrogenase / sirohydrochlorin ferrochelatase: cysG; precorrin-2 dehydrogenase: LA76x_2850.
8. Sirohydrochlorin => Siroheme. Siroheme + 2 H+ <=> Fe2+ + Sirohydrochlorin (R02864, EC 4.99.1.4). Catalysed by uroporphyrin-III C-methyltransferase / precorrin-2 dehydrogenase / sirohydrochlorin ferrochelatase: cysG.

Tetrahydrofolate biosynthesis, GTP => THF (module M00126, complete in this genome):
1. GTP => Formamidopyrimidine nucleoside triphosphate. GTP + H2O <=> Formamidopyrimidine nucleoside triphosphate (R00428, EC 3.5.4.16). Catalysed by GTP cyclohydrolase IA: folE (LA76x_0089); GTP cyclohydrolase IB: LA76x_3291.
2. Formamidopyrimidine nucleoside triphosphate => 2,5-Diaminopyrimidine nucleoside triphosphate. Formamidopyrimidine nucleoside triphosphate + H2O <=> 2,5-Diaminopyrimidine nucleoside triphosphate + Formate (R05046, EC 3.5.4.16). Catalysed by GTP cyclohydrolase IA: folE; GTP cyclohydrolase IB: LA76x_3291.
3. 2,5-Diaminopyrimidine nucleoside triphosphate <=> 2,5-Diamino-6-(5'-triphosphoryl-3',4'-trihydroxy-2'-oxopentyl)-amino-4-oxopyrimidine (R05048, EC 3.5.4.16). Catalysed by GTP cyclohydrolase IA: folE; GTP cyclohydrolase IB: LA76x_3291.
4. 2,5-Diamino-6-(5'-triphosphoryl-3',4'-trihydroxy-2'-oxopentyl)-amino-4-oxopyrimidine => 7,8-Dihydroneopterin 3'-triphosphate. 7,8-Dihydroneopterin 3'-triphosphate + H2O <=> 2,5-Diamino-6-(5'-triphosphoryl-3',4'-trihydroxy-2'-oxopentyl)-amino-4-oxopyrimidine (R04639, EC 3.5.4.16). Catalysed by GTP cyclohydrolase IA: folE; GTP cyclohydrolase IB: LA76x_3291.
5. 7,8-Dihydroneopterin 3'-triphosphate => Dihydroneopterin phosphate. Reaction R04638. No gene is listed for this step.
6. Dihydroneopterin phosphate => 7,8-Dihydroneopterin. Reaction R04621. No gene is listed for this step.
  Alternative to steps 5-6: 7,8-Dihydroneopterin 3'-triphosphate => 7,8-Dihydroneopterin. 7,8-Dihydroneopterin 3'-triphosphate + 3 H2O <=> 7,8-Dihydroneopterin + 3 Orthophosphate (R04620, EC 3.1.3.1). Catalysed by alkaline phosphatase: akp3 (LA76x_3743); alkaline phosphatase D: LA76x_2686.
7. 7,8-Dihydroneopterin => 6-(Hydroxymethyl)-7,8-dihydropterin. 7,8-Dihydroneopterin <=> Glycolaldehyde + 6-(Hydroxymethyl)-7,8-dihydropterin (R03504, EC 4.1.2.25). Catalysed by 7,8-dihydroneopterin aldolase/epimerase/oxygenase: folB (LA76x_4578).
8. 6-(Hydroxymethyl)-7,8-dihydropterin => 6-Hydroxymethyl-7,8-dihydropterin diphosphate. ATP + 6-(Hydroxymethyl)-7,8-dihydropterin <=> AMP + 6-Hydroxymethyl-7,8-dihydropterin diphosphate (R03503, EC 2.7.6.3). Catalysed by 2-amino-4-hydroxy-6-hydroxymethyldihydropteridine diphosphokinase: folK (LA76x_2062).
9. From the product of step 7: 6-(Hydroxymethyl)-7,8-dihydropterin => Dihydropteroate. 6-(Hydroxymethyl)-7,8-dihydropterin + 4-Aminobenzoate <=> Dihydropteroate + H2O (R03066, EC 2.5.1.15). Catalysed by dihydropteroate synthase: folP (LA76x_3684).
10. From the product of step 8: 6-Hydroxymethyl-7,8-dihydropterin diphosphate => Dihydropteroate. 6-Hydroxymethyl-7,8-dihydropterin diphosphate + 4-Aminobenzoate <=> Diphosphate + Dihydropteroate (R03067, EC 2.5.1.15). Catalysed by dihydropteroate synthase: folP.
11. Dihydropteroate => Dihydrofolate. ATP + Dihydropteroate + L-Glutamate <=> ADP + Orthophosphate + Dihydrofolate (R02237, EC 6.3.2.12, 6.3.2.17). Catalysed by dihydrofolate synthase / folylpolyglutamate synthase: folC (LA76x_3837).
12. Dihydrofolate <=> Tetrahydrofolate. Tetrahydrofolate + NAD+ <=> Dihydrofolate + NADH + H+ (R00936, EC 1.5.1.3). Catalysed by dihydrofolate reductase: dhfrIII (LA76x_4045). Alternatively: Tetrahydrofolate + NADP+ <=> Dihydrofolate + NADPH + H+ (R00939, EC 1.5.1.3). Catalysed by dihydrofolate reductase: dhfrIII.

Pyrimidine ribonucleotide biosynthesis, UMP => UDP/UTP,CDP/CTP (module M00052, complete in this genome):
1. UMP <=> UDP. ATP + UMP <=> ADP + UDP (R00158, EC 2.7.4.22). Catalysed by uridylate kinase: pyrH (LA76x_1924).
2. UDP <=> UTP. ATP + UDP <=> ADP + UTP (R00156, EC 2.7.4.6). Catalysed by nucleoside-diphosphate kinase: LA76x_2332.
3. UTP => CTP. ATP + UTP + Ammonia <=> ADP + Orthophosphate + CTP (R00571, EC 6.3.4.2). Catalysed by CTP synthase: pyrG (LA76x_3707). Alternatively: ATP + UTP + L-Glutamine + H2O <=> ADP + Orthophosphate + CTP + L-Glutamate (R00573, EC 6.3.4.2). Catalysed by CTP synthase: pyrG.
4. CTP <=> CDP. ATP + CDP <=> ADP + CTP (R00570, EC 2.7.4.6). Catalysed by nucleoside-diphosphate kinase: LA76x_2332.

Coenzyme A biosynthesis, pantothenate => CoA (module M00120, complete in this genome):
1. Pantothenate => D-4'-Phosphopantothenate. ATP + Pantothenate <=> ADP + D-4'-Phosphopantothenate (R03018, EC 2.7.1.33). Catalysed by type III pantothenate kinase: coaX (LA76x_0993).
2. D-4'-Phosphopantothenate => (R)-4'-Phosphopantothenoyl-L-cysteine. CTP + D-4'-Phosphopantothenate + L-Cysteine <=> CMP + Diphosphate + (R)-4'-Phosphopantothenoyl-L-cysteine (R04231, EC 6.3.2.5). Catalysed by phosphopantothenoylcysteine decarboxylase / phosphopantothenate---cysteine ligase: coaBC (LA76x_4633).
3. (R)-4'-Phosphopantothenoyl-L-cysteine => Pantetheine 4'-phosphate. (R)-4'-Phosphopantothenoyl-L-cysteine <=> Pantetheine 4'-phosphate + CO2 (R03269, EC 4.1.1.36). Catalysed by phosphopantothenoylcysteine decarboxylase / phosphopantothenate---cysteine ligase: coaBC.
4. Pantetheine 4'-phosphate => Dephospho-CoA. ATP + Pantetheine 4'-phosphate <=> Diphosphate + Dephospho-CoA (R03035, EC 2.7.7.3). Catalysed by pantetheine-phosphate adenylyltransferase: coaD (LA76x_1785).
5. Dephospho-CoA => CoA. ATP + Dephospho-CoA <=> ADP + CoA (R00130, EC 2.7.1.24). Catalysed by dephospho-CoA kinase: coaE (LA76x_1185).

Biotin biosynthesis, pimeloyl-ACP/CoA => biotin (module M00123, complete in this genome):
1. Pimeloyl-[acyl-carrier protein] => 8-Amino-7-oxononanoate. Pimeloyl-[acyl-carrier protein] + L-Alanine <=> 8-Amino-7-oxononanoate + Acyl-carrier protein + CO2 (R10124, EC 2.3.1.47). Catalysed by 8-amino-7-oxononanoate synthase: bioF (LA76x_4909).
2. New starting compound: Pimeloyl-CoA => 8-Amino-7-oxononanoate. Pimeloyl-CoA + L-Alanine <=> 8-Amino-7-oxononanoate + CoA + CO2 (R03210, EC 2.3.1.47). Catalysed by 8-amino-7-oxononanoate synthase: bioF.
3. 8-Amino-7-oxononanoate => 7,8-Diaminononanoate. S-Adenosyl-L-methionine + 8-Amino-7-oxononanoate <=> S-Adenosyl-4-methylthio-2-oxobutanoate + 7,8-Diaminononanoate (R03231, EC 2.6.1.62). Catalysed by adenosylmethionine---8-amino-7-oxononanoate aminotransferase: bioA (LA76x_4066).
4. 7,8-Diaminononanoate => Dethiobiotin. ATP + 7,8-Diaminononanoate + CO2 <=> ADP + Orthophosphate + Dethiobiotin (R03182, EC 6.3.3.3). Catalysed by dethiobiotin synthetase: bioD (LA76x_4349).
5. Dethiobiotin => Biotin. Dethiobiotin + Sulfur donor + 2 S-Adenosyl-L-methionine + 2 e- + 2 H+ <=> Biotin + 2 L-Methionine + 2 5'-Deoxyadenosine (R01078, EC 2.8.1.6). Catalysed by biotin synthase: bioB (LA76x_4910).

Molybdenum cofactor biosynthesis, GTP => molybdenum cofactor (module M00880, complete in this genome):
1. GTP => (8S)-3',8-Cyclo-7,8-dihydroguanosine 5'-triphosphate. GTP + S-Adenosyl-L-methionine + Reduced acceptor <=> (8S)-3',8-Cyclo-7,8-dihydroguanosine 5'-triphosphate + 5'-Deoxyadenosine + L-Methionine + Acceptor (R09394, EC 4.1.99.22). Catalysed by GTP 3',8-cyclase: moaA (LA76x_3533).
2. (8S)-3',8-Cyclo-7,8-dihydroguanosine 5'-triphosphate => Precursor Z. (8S)-3',8-Cyclo-7,8-dihydroguanosine 5'-triphosphate + H2O <=> Precursor Z + Diphosphate (R11372, EC 4.6.1.17). Catalysed by cyclic pyranopterin monophosphate synthase: moaC (LA76x_3532).
3. Precursor Z => Molybdopterin. Precursor Z + 2 Thiocarboxy-[sulfur-carrier protein] <=> Molybdopterin + 2 Sulfur-carrier protein (R09395, EC 2.8.1.12). Catalysed by molybdopterin synthase catalytic subunit: LA76x_3530.
4. Molybdopterin => Adenylated molybdopterin. ATP + Molybdopterin <=> Diphosphate + Adenylated molybdopterin (R09726, EC 2.7.7.75). Catalysed by molybdopterin adenylyltransferase: moaB (LA76x_3963).
5. Adenylated molybdopterin => Molybdoenzyme molybdenum cofactor. Adenylated molybdopterin + Molybdate <=> Molybdoenzyme molybdenum cofactor + AMP + H2O (R09735, EC 2.10.1.1). Catalysed by molybdopterin molybdotransferase: LA76x_2340.

Adenine ribonucleotide biosynthesis, IMP => ADP,ATP (module M00049, complete in this genome):
1. IMP => N6-(1,2-Dicarboxyethyl)-AMP. GTP + IMP + L-Aspartate <=> GDP + Orthophosphate + N6-(1,2-Dicarboxyethyl)-AMP (R01135, EC 6.3.4.4). Catalysed by adenylosuccinate synthase: purA (LA76x_3670).
2. N6-(1,2-Dicarboxyethyl)-AMP => AMP. N6-(1,2-Dicarboxyethyl)-AMP <=> Fumarate + AMP (R01083, EC 4.3.2.2). Catalysed by adenylosuccinate lyase: purB (LA76x_2500).
3. AMP => ADP. ATP + AMP <=> 2 ADP (R00127, EC 2.7.4.3). Catalysed by adenylate kinase: adk (LA76x_4219).
4. ADP => ATP. ATP + NDP <=> ADP + Nucleoside triphosphate (R00331, EC 2.7.4.6). Catalysed by nucleoside-diphosphate kinase: LA76x_2332.

Lipoic acid biosynthesis, plants and bacteria, octanoyl-ACP => dihydrolipoyl-E2/H (module M00881, complete in this genome):
1. Octanoyl-[acp] => [Lipoyl-carrier protein E2]-N6-octanoyl-L-lysine. Octanoyl-[acp] + Lipoyl-carrier protein E2 <=> [Lipoyl-carrier protein E2]-N6-octanoyl-L-lysine + Acyl-carrier protein (R12427, EC 2.3.1.181). Catalysed by lipoyl(octanoyl) transferase: lipB (LA76x_0848).
2. [Lipoyl-carrier protein E2]-N6-octanoyl-L-lysine => Enzyme N6-(dihydrolipoyl)lysine. [Lipoyl-carrier protein E2]-N6-octanoyl-L-lysine + [Fe-S] cluster scaffold protein carrying a [4Fe-4S]2+ cluster + 2 S-Adenosyl-L-methionine + 2 Reduced [2Fe-2S] ferredoxin + 8 H+ <=> Enzyme N6-(dihydrolipoyl)lysine + [Fe-S] cluster scaffold protein + 2 Hydrogen sulfide + 4 Fe2+ + 2 L-Methionine + 2 5'-Deoxyadenosine + 2 Oxidized [2Fe-2S] ferredoxin (R12423, EC 2.8.1.8). Catalysed by lipoyl synthase: lipA (LA76x_0849).
3. From the substrate of step 1: Octanoyl-[acp] => [Glycine cleavage system H]-N6-octanoyl-L-lysine. Octanoyl-[acp] + Glycine cleavage system H <=> [Glycine cleavage system H]-N6-octanoyl-L-lysine + Acyl-carrier protein (R12428, EC 2.3.1.181). Catalysed by lipoyl(octanoyl) transferase: lipB.
4. [Glycine cleavage system H]-N6-octanoyl-L-lysine => Dihydrolipoylprotein. [Glycine cleavage system H]-N6-octanoyl-L-lysine + [Fe-S] cluster scaffold protein carrying a [4Fe-4S]2+ cluster + 2 S-Adenosyl-L-methionine + 2 Reduced [2Fe-2S] ferredoxin + 8 H+ <=> Dihydrolipoylprotein + [Fe-S] cluster scaffold protein + 2 Hydrogen sulfide + 4 Fe2+ + 2 L-Methionine + 2 5'-Deoxyadenosine + 2 Oxidized [2Fe-2S] ferredoxin (R12424, EC 2.8.1.8). Catalysed by lipoyl synthase: lipA.

Glutathione biosynthesis, glutamate => glutathione (module M00118, complete in this genome):
1. L-Glutamate => gamma-L-Glutamyl-L-cysteine. ATP + L-Glutamate + L-Cysteine <=> ADP + Orthophosphate + gamma-L-Glutamyl-L-cysteine (R00894, EC 6.3.2.2). Catalysed by glutamate---cysteine ligase: LA76x_4549.
2. gamma-L-Glutamyl-L-cysteine => Glutathione. ATP + gamma-L-Glutamyl-L-cysteine + Glycine <=> ADP + Orthophosphate + Glutathione (R00497, EC 6.3.2.3). Catalysed by glutathione synthase: gshB (LA76x_4076).

Pimeloyl-ACP biosynthesis, BioC-BioH pathway, malonyl-ACP => pimeloyl-ACP (module M00572, partly present):
1. Malonyl-[acyl-carrier protein] => Malonyl-[acp] methyl ester. S-Adenosyl-L-methionine + Malonyl-[acyl-carrier protein] <=> S-Adenosyl-L-homocysteine + Malonyl-[acp] methyl ester (R09543, EC 2.1.1.197). Catalysed by malonyl-CoA O-methyltransferase: LA76x_4906.
2. Malonyl-[acp] methyl ester => 3-Ketoglutaryl-[acp] methyl ester. Malonyl-[acp] methyl ester + Malonyl-[acyl-carrier protein] <=> 3-Ketoglutaryl-[acp] methyl ester + CO2 + Acyl-carrier protein (R10115, EC 2.3.1.179, 2.3.1.41). Catalysed by 3-oxoacyl-[acyl-carrier-protein] synthase I: LA76x_0263; 3-oxoacyl-[acyl-carrier-protein] synthase II: fabF (LA76x_3498).
3. 3-Ketoglutaryl-[acp] methyl ester => 3-Hydroxyglutaryl-[acp] methyl ester. 3-Ketoglutaryl-[acp] methyl ester + NADPH + H+ <=> 3-Hydroxyglutaryl-[acp] methyl ester + NADP+ (R10116, EC 1.1.1.100). Catalysed by 3-oxoacyl-[acyl-carrier protein] reductase: LA76x_0259, LA76x_0822, LA76x_2559, LA76x_2952, fabG (LA76x_3500).
4. 3-Hydroxyglutaryl-[acp] methyl ester => Enoylglutaryl-[acp] methyl ester. 3-Hydroxyglutaryl-[acp] methyl ester <=> Enoylglutaryl-[acp] methyl ester + H2O (R10117, EC 4.2.1.59). Catalysed by 3-hydroxyacyl-[acyl-carrier-protein] dehydratase: fabZ (LA76x_1912).
